Path2Models BMID000000142300: Glyoxylate and dicarboxylate metabolism
Organism: Chlamydia trachomatis A/7249
8 reactions and 5 genes.
The model assigns no subsystems; reactions are grouped by the KEGG pathway of their KEGG reaction, so a group may be only a fragment of its pathway. Arrows are two-way because the pipeline did not curate directions.

1. citrate hydro-lyase (cis-aconitate-forming), EC 4.2.1.3, 4.2.1.4
   H2O + cis-aconitate(3-) <=> citrate  (intracellular)
   KEGG R01325

2. acetyl-CoA:oxaloacetate C-acetyltransferase (thioester-hydrolysing), EC 2.3.3.1, 2.3.3.3, 4.1.3.7
   H2O + acetyl-CoA(4-) + oxaloacetate <=> H(+) + CoA + citrate  (intracellular)
   KEGG R00351

3. 10-Formyltetrahydrofolate amidohydrolase, EC 3.5.1.10
   H2O + 10-formyltetrahydrofolate(2-) <=> H(+) + formate + (6S)-5,6,7,8-tetrahydrofolate  (intracellular)
   KEGG R00944

4. 5,10-Methylenetetrahydrofolate:glycine hydroxymethyltransferase, EC 2.1.2.1
   (6R)-5,10-methylenetetrahydrofolate + H2O + glycine <=> L-serine + (6S)-5,6,7,8-tetrahydrofolate  (intracellular)
   Genes: A7249_00463 or MetaCyc_GJU4_458_MONOMER
   KEGG R00945

5. L-Serine:glyoxylate aminotransferase, EC 2.6.1.45
   L-serine + glyoxylate <=> glycine + 3-hydroxypyruvate  (intracellular)
   Genes: A7249_00463
   KEGG R00588

6. glycine synthase, EC 1.4.4.2, 1.8.1.4, 2.1.2.10
   glycine + (6S)-5,6,7,8-tetrahydrofolate + NAD(+) <=> NADH(2-) + CO(2) + NH4(+) + (6R)-5,10-methylenetetrahydrofolate  (intracellular)
   Genes: A7249_00298 or MetaCyc_GJU4_588_MONOMER
   KEGG R01221

7. (S)-malate:NAD+ oxidoreductase, EC 1.1.1.299, 1.1.1.37, 1.1.1.38
   H(+) + NADH(2-) + oxaloacetate <=> NAD(+) + (S)-malate  (intracellular)
   Genes: A7249_00402
   KEGG R00342

8. hydrogen-peroxide:hydrogen-peroxide oxidoreductase, EC 1.11.1.21, 1.11.1.6
   2 H2O + dioxygen <=> 2 hydrogen peroxide  (intracellular)
   KEGG R00009

Genes: A7249_00402, A7249_00463, MetaCyc_GJU4_458_MONOMER, A7249_00298, MetaCyc_GJU4_588_MONOMER